One subsystem of KBase model GCF_000247605.1, a genome-scale metabolic model of Acetobacterium woodii DSM 1030: 6 reactions and 10 genes.
The model file names no subsystems; reactions are grouped by the subsystem or pathway that their identifiers have in BiGG, VMH, KEGG or MetaCyc, so a group may be only a fragment of its pathway.

1. (R)-S-Lactoylglutathione hydrolase, EC 3.1.2.6
   H2O + (R)-S-Lactoylglutathione → GSH + H+ + D-Lactate  (cytosol)
   Genes: AWO_RS11225

2. (R)-S-Lactoylglutathione methylglyoxal-lyase (isomerizing), EC 4.4.1.5
   (R)-S-Lactoylglutathione ⇌ GSH + 2-Oxopropanal  (cytosol)
   Genes: AWO_RS09950

3. Acetyl-CoA:formate C-acetyltransferase, EC 2.3.1.54
   Acetyl-CoA + Formate ⇌ CoA + Pyruvate  (cytosol)
   Genes: (AWO_RS07680 and AWO_RS18520 and AWO_RS07675) or (AWO_RS07670 and AWO_RS07685)

4. ATP:pyruvate,phosphate phosphotransferase, EC 2.7.9.1
   ATP + Phosphate + Pyruvate ⇌ PPi + AMP + Phosphoenolpyruvate + 2 H+  (cytosol)
   Genes: AWO_RS16490 and AWO_RS07095

5. acetyl-CoA:glyoxylate C-acetyltransferase (thioester-hydrolysing, carboxymethyl-forming), EC 2.3.3.9, 4.1.3.2
   H2O + Acetyl-CoA + Glyoxalate → CoA + H+ + L-Malate  (cytosol)

6. (S)-Malate:NADP+ oxidoreductase(oxaloacetate-decarboxylating), EC 1.1.1.40
   NADP + L-Malate → NADPH + CO2 + Pyruvate  (cytosol)
   Genes: AWO_RS09065

Genes: AWO_RS16490, AWO_RS07095, AWO_RS09065, AWO_RS11225, AWO_RS07680, AWO_RS18520, AWO_RS07675, AWO_RS07670, AWO_RS07685, AWO_RS09950

Subsystem: Pyruvate metabolism